One subsystem of SRR9206371.asm1 (Gibbons-Lab/2021_microbiome_course_data), a genome-scale metabolic model of an organism or community that the file does not name: 5 reactions and 2 genes.
The model file names no subsystems; reactions are grouped by the subsystem or pathway that their identifiers have in BiGG, VMH, KEGG or MetaCyc, so a group may be only a fragment of its pathway.

- ATP + Benzoate + Coenzyme A + 4 H+ => AMP + Benzoyl-CoA + Diphosphate in the cytosol. Benzoate CoA ligase (EC 6.2.1.25), encoded by k141_26_50.
- Coenzyme A + 4 H+ + O-Succinylbenzoyl-CoA <=> Benzoyl-CoA + Succinyl-CoA in the cytosol. Benzoylsuccinyl-CoA thiolase, no gene assigned.
- Benzoate + 4 H+ + Succinyl-CoA <=> Benzoyl-CoA + Succinate in the cytosol. Succinyl:benzoate CoA transferase, encoded by k141_31_4.
- 4-Hydroxybenzoate + Succinyl-CoA <=> 4 hydroxybenoyl CoA + Succinate in the cytosol. Succinyl:4-hydroxybenzoate CoA transferase, encoded by k141_31_4.
- 4-Hydroxybenzoate + ATP + Coenzyme A => 4 hydroxybenoyl CoA + AMP + Diphosphate in the cytosol. 4-hydroxybenzoate--coenzyme A ligase (EC 6.2.1.27), encoded by k141_26_50.

Genes: k141_26_50, k141_31_4

Subsystem: Aromatic Compound degradation